hydrogen production VIII in an organism or community that the file does not name
Subsystem of VYCS01-draft (chinnyy/Gapseq_sponge_MAGs), a genome-scale metabolic model of an organism or community that the file does not name. It holds 5 reactions and 1 gene.

1. hydrogen:ferredoxin oxidoreductase, EC 1.12.7.2
   2 H+ + 2 Reducedferredoxin => 2 Oxidizedferredoxin + H2  (cytosol)
   Genes: contig_1_1016431_1017438
   KEGG R00019; MetaNetX MNXR100757

2. ferredoxin hydrogenase (chemiosmosis), EC 1.12.7.2
   4 H+ [cytosol] + 2 Reducedferredoxin [cytosol] <=> 2 H+ [extracellular space] + 2 Oxidizedferredoxin [cytosol] + H2 [cytosol]
   Genes: contig_1_1016431_1017438

3. hydrogenase (ubiquinone-8: 2 protons) (periplasm), EC 1.12.7.2
   2 H+ [cytosol] + H2 [cytosol] + Ubiquinone-8 [cytosol] => 2 H+ [extracellular space] + Ubiquinol-8 [cytosol]
   Genes: contig_1_1016431_1017438

4. Hydrogenase (menaquinone8: 2 protons) (periplasm), EC 1.12.7.2
   2 H+ [cytosol] + H2 [cytosol] + Menaquinone 8 [cytosol] => 2 H+ [extracellular space] + Menaquinol 8 [cytosol]
   Genes: contig_1_1016431_1017438

5. Hydrogenase (Demethylmenaquinone-8: 2 protons) (periplasm), EC 1.12.7.2
   2 H+ [cytosol] + H2 [cytosol] + 2-Demethylmenaquinone 8 [cytosol] => 2 H+ [extracellular space] + 2-Demethylmenaquinol 8 [cytosol]
   Genes: contig_1_1016431_1017438